AGORA2 Lactococcus garvieae 8831: Alanine and aspartate metabolism
Organism: Lactococcus garvieae 8831
9 reactions and 12 genes.
Reactions are grouped by the subsystem they have in other AGORA2 strains.

1. Argininosuccinate Lyase (ARGSL), EC 4.3.2.1
   N(omega)-(L-Arginino)succinate <=> L-arginine + Fumarate  (cytoplasm)
   Genes: 913847.4.1178_25.peg

2. N-Acetyl-L-Aspartate Amidohydrolase (NACASPAH), EC 3.5.1.15
   N-acetyl-L-aspartate(2-) + Water => Acetate + L-aspartate  (cytoplasm)
   Genes: LG8831_RS0105405

3. asparagine synthetase (ASNS2), EC 6.3.1.1
   L-aspartate + ATP + Ammonium => AMP + L-asparagine + proton + Diphosphate  (cytoplasm)
   Genes: 913847.4.1416.peg

4. L-Asparagine Amidohydrolase / Cyanoamino Acid Metabolism / Nitrogen Metabolism Ec:3.5.1.1 Ec:3.5.1.38 (r0127)
   L-asparagine + Water => L-aspartate + Ammonium  (cytoplasm)
   Genes: 913847.4.411_15.peg

5. L-aspartate 4-carboxy-lyase (L-alanine-forming) (ASP4DC), EC 4.1.1.12
   L-aspartate + proton <=> L-alanine + Carbon dioxide  (cytoplasm)
   Genes: 913847.4.1637.peg

6. L-alanine dehydrogenase (ALAD_L), EC 1.4.1.1
   L-alanine + Water + Nicotinamide adenine dinucleotide => proton + Nicotinamide adenine dinucleotide - reduced + Ammonium + Pyruvate  (cytoplasm)
   Genes: 913847.4.62.peg or 913847.4.91.peg or 913847.4.846.peg or 913847.4.884.peg

7. Alanine Racemase (ALAR), EC 5.1.1.1
   L-alanine <=> D-alanine  (cytoplasm)
   Genes: 913847.4.1166.peg

8. D-alanine--D-alanine ligase (EC 6.3.2.4) (ALAALA)
   2 D-alanine + ATP => ADP + D-Alanyl-D-alanine + proton + hydrogenphosphate  (cytoplasm)

9. Aspartate Transaminase (ASPTA), EC 2.6.1.1
   2-Oxoglutarate + L-aspartate <=> L-glutamate + Oxaloacetate  (cytoplasm)
   Genes: 913847.4.184.peg or 913847.4.1915.peg